Fatty Acid Metabolism in Eubacterium yurii subsp margaretiae ATCC 43715
Subsystem of EMBL GEMs Eubacterium yurii subsp margaretiae ATCC 43715, a genome-scale metabolic model of Eubacterium yurii subsp margaretiae ATCC 43715. It holds 4 reactions.
The model file names no subsystems; reactions are grouped by the subsystem or pathway that their identifiers have in BiGG, VMH, KEGG or MetaCyc, so a group may be only a fragment of its pathway.

- ATP + 7 Coenzyme A + 6 Flavin adenine dinucleotide oxidized + 6 H2O + 6 Nicotinamide adenine dinucleotide + Tetradecanoate (n-C14:0) => 7 Acetyl-CoA + AMP + 6 Flavin adenine dinucleotide reduced + 6 H+ + 6 Nicotinamide adenine dinucleotide - reduced + Diphosphate in the cytosol. Fatty acid oxidation (tetradecanoate), no gene assigned.
- ATP + 9 Coenzyme A + 7 Flavin adenine dinucleotide oxidized + 8 H2O + 8 Nicotinamide adenine dinucleotide + Octadecenoate (n-C18:1) => 9 Acetyl-CoA + AMP + 7 Flavin adenine dinucleotide reduced + 8 H+ + 8 Nicotinamide adenine dinucleotide - reduced + Diphosphate in the cytosol. FAO10, no gene assigned.
- ATP + 8 Coenzyme A + 7 Flavin adenine dinucleotide oxidized + 7 H2O + Hexadecanoate (n-C16:0) + 7 Nicotinamide adenine dinucleotide => 8 Acetyl-CoA + AMP + 7 Flavin adenine dinucleotide reduced + 7 H+ + 7 Nicotinamide adenine dinucleotide - reduced + Diphosphate in the cytosol. Fatty acid oxidation (n-C16:0), no gene assigned.
- ATP + 9 Coenzyme A + 8 Flavin adenine dinucleotide oxidized + 8 H2O + 8 Nicotinamide adenine dinucleotide + Octadecanoate (n-C18:0) => 9 Acetyl-CoA + AMP + 8 Flavin adenine dinucleotide reduced + 8 H+ + 8 Nicotinamide adenine dinucleotide - reduced + Diphosphate in the cytosol. Fatty acid oxidation (octadecanoate), no gene assigned.